AGORA2 Escherichia coli DEC7A: Nucleotide interconversion
Organism: Escherichia coli DEC7A
85 reactions and 69 genes.

- 2,3-cyclic UMP(1-) + H2O => 3-UMP(2-) + H+ in the cytosol. 2,3-Cyclic UMP 3-nucleotidohydrolase (EC 3.1.4.16), encoded by ECDEC7A_RS00595.
- 2,3-Cyclic CMP + H2O => 3-cmp + H+ in the cytosol. 2,3-Cyclic CMP 3-nucleotidohydrolase (EC 3.1.4.16), encoded by ECDEC7A_RS00595.
- 2,3-Cyclic AMP + H2O => 3-AMP(2-) + H+ in the cytosol. 2,3-Cyclic AMP 3-nucleotidohydrolase (EC 3.1.4.16), encoded by ECDEC7A_RS00595.
- 2,3-Cyclic GMP + H2O => 3-GMP + H+ in the cytosol. 2,3-Cyclic GMP 3-nucleotidohydrolase (EC 3.1.4.16), encoded by ECDEC7A_RS00595.
- AMP + ATP <=> 2 ADP in the cytosol. Adenylate Kinase (EC 2.7.4.3), encoded by 868165.3.870_17.peg.
- AMP + triphosphate(5-) <=> ADP + Diphosphate in the cytosol. adenylate kinase (Inorganic triphosphate) (EC 2.7.4.3), encoded by ECDEC7A_RS19785 or WP_001220233.1.
- AMP + GTP <=> ADP + GDP in the cytosol. Adentylate Kinase (GTP) (EC 2.7.4.10, 2.7.4.4), encoded by 868165.3.870_17.peg.
- ATP => 3,5-cyclic AMP(1-) + Diphosphate in the cytosol. Adenylate Cyclase (EC 4.6.1.1), encoded by (ECDEC7A_RS06725 or ECDEC7A_RS02715 or WP_000281680.1) or (WP_000281680.1 or ECDEC7A_RS02715 or ECDEC7A_RS06725).
- 3,5-cyclic AMP(1-) + H2O => AMP + H+ in the cytosol. 3, 5-Cyclic-Nucleotide Phosphodiesterase (EC 3.1.4.17, 3.1.4.53), encoded by ECDEC7A_RS06820.
- ADPribose + H2O => AMP + 2 H+ + alpha-D-Ribose 5-phosphate in the cytosol. ADPribose Diphosphatase (EC 3.6.1.13), encoded by ECDEC7A_RS06810.
- AMP + H2O => Adenine + alpha-D-Ribose 5-phosphate in the cytosol. AMP nucleosidase (EC 3.2.2.4), encoded by WP_001060231.1 or ECDEC7A_RS12340.
- Adenine + H2O + H+ => Hypoxanthine + Ammonium in the cytosol. adenine deaminase (EC 3.5.4.2), encoded by ECDEC7A_RS03415 or WP_001065694.1.
- H2O + Hypoxanthine + NAD+ => H+ + NADH + Xanthine in the cytosol. hypoxanthine dehydrogenase (EC 1.17.1.4), encoded by ECDEC7A_RS20650 or ECDEC7A_RS07750 or ECDEC7A_RS07745 or ECDEC7A_RS07740.
- phosphate + xanthosine <=> alpha-D-Ribose 1-phosphate + Xanthine in the cytosol. Purine-Nucleoside Phosphorylase (Xanthosine) (EC 2.4.2.-, 2.4.2.1), encoded by ECDEC7A_RS22150 or WP_000224877.1.
- Adenosine + phosphate <=> Adenine + alpha-D-Ribose 1-phosphate in the cytosol. Purine-Nucleoside Phosphorylase (Adenosine) (EC 2.4.2.1), encoded by ECDEC7A_RS22150 or WP_000224877.1.
- P(1),P(4)-bis(5-adenosyl) tetraphosphate(4-) + H2O => 2 ADP + 2 H+ in the cytosol. Ap4A hydrolase (EC 3.6.1.41), encoded by ECDEC7A_RS21845.
- H2O + adenosine 3,5-bismonophosphate(4-) => AMP + phosphate in the cytosol. 3, 5-Bisphosphate Nucleotidase (EC 3.1.3.7, 3.1.3.97), encoded by ECDEC7A_RS00590.
- 3,5-Cyclic nucleotide + H2O <=> Nucleoside 5-phosphate in the cytosol. 3,5-Cyclic-nucleotide 5-nucleotidohydrolase, encoded by ECDEC7A_RS06820.
- ATP + Cytidine => ADP + CMP + H+ in the cytosol. ATPcytidine 5-Phosphotransferase (EC 2.7.1.213, 2.7.1.48), encoded by ECDEC7A_RS11880 or WP_001295424.1 or (WP_000808376.1 or ECDEC7A_RS08335).
- Cytidine + GTP => CMP + GDP + H+ in the cytosol. cytidine kinase (GTP) (EC 2.7.1.213, 2.7.1.48), encoded by ECDEC7A_RS11880 or WP_001295424.1 or (ECDEC7A_RS08335 or WP_000808376.1).
- ATP + CMP <=> ADP + CDP in the cytosol. Cytidylate Kinase (CMP) (EC 2.7.4.14, 2.7.4.25), encoded by ECDEC7A_RS17775 or WP_000125016.1.
- AMP + CTP <=> ADP + CDP in the cytosol. adenylate kinase (CTP), encoded by 868165.3.870_17.peg.
- ATP + CDP <=> ADP + CTP in the cytosol. Nucleoside-Diphosphate Kinase (ATP:CDP) (EC 2.7.4.6), encoded by ECDEC7A_RS09775 or WP_000963837.1.
- CTP + H2O + H+ => Ammonium + UTP in the cytosol. dCTP deaminase (EC 3.5.4.13), encoded by ECDEC7A_RS11885 or WP_001234767.1.
- ATP + Ammonium + UTP => ADP + CTP + 2 H+ + phosphate in the cytosol. CTP Synthase (NH3) (EC 6.3.4.2), encoded by ECDEC7A_RS08450 or (ECDEC7A_RS06140 or WP_000207683.1).
- CTP + Reduced thioredoxin => dCTP + H2O + Oxidized thioredoxin in the cytosol. ribonucleoside-triphosphate reductase (CTP) (EC 1.17.4.2), encoded by ECDEC7A_RS00485.
- AMP + dCTP <=> ADP + dCDP in the cytosol. adenylate kinase (dCTP), encoded by 868165.3.870_17.peg.
- ATP + dCMP <=> ADP + dCDP in the cytosol. Cytidylate Kinase (dCMP) (EC 2.7.4.13, 2.7.4.14, 2.7.4.25), encoded by WP_000125016.1 or ECDEC7A_RS17775.
- ATP + dCDP <=> ADP + dCTP in the cytosol. Nucleoside-Diphosphate Kinase (ATP:dCDP) (EC 2.7.4.6), encoded by ECDEC7A_RS09775 or WP_000963837.1.
- dCTP + H2O + H+ => dUTP + Ammonium in the cytosol. dCTP deaminase (EC 3.5.4.13), encoded by WP_001234767.1 or ECDEC7A_RS11885.
- AMP + dUTP <=> ADP + dUDP in the cytosol. adenylate kinase (dUTP), encoded by 868165.3.870_17.peg.
- ATP + dUDP <=> ADP + dUTP in the cytosol. Nucleoside-Diphosphate Kinase (ATP:dUDP) (EC 2.7.4.6), encoded by ECDEC7A_RS09775 or WP_000963837.1.
- ATP + dUMP <=> ADP + dUDP in the cytosol. ATP:dUMP Phosphotransferase (EC 3.2.1.18), encoded by WP_001295237.1 or ECDEC7A_RS03805.
- Cytidine + UTP => CMP + H+ + UDP in the cytosol. UTPcytidine 5-phosphotransferase (EC 2.7.1.48), encoded by ECDEC7A_RS11880 or WP_001295424.1 or (WP_000808376.1 or ECDEC7A_RS08335).
- ATP + UDP <=> ADP + UTP in the cytosol. Nucleoside-Diphosphate Kinase (ATP:UDP) (EC 2.7.4.6), encoded by 868165.3.3054_16.peg.
- Reduced thioredoxin + UTP => dUTP + H2O + Oxidized thioredoxin in the cytosol. ribonucleoside-triphosphate reductase (UTP) (EC 1.17.4.2), encoded by ECDEC7A_RS00485.
- AMP + UTP <=> ADP + UDP in the cytosol. Uridine triphosphate:AMP phosphotransferase (EC 2.7.4.10), encoded by 868165.3.870_17.peg.
- CDP + Reduced thioredoxin => dCDP + H2O + Oxidized thioredoxin in the cytosol. Ribonucleoside-Diphosphate Reductase (CDP) (EC 1.17.4.1), encoded by ECDEC7A_RS11050 or (ECDEC7A_RS08980 and ECDEC7A_RS08985 and ECDEC7A_RS08975) or ECDEC7A_RS11055.
- ATP + dGMP <=> ADP + dGDP in the cytosol. Deoxyguanylate Kinase (dGMP:ATP) (EC 2.7.4.12, 2.7.4.13, 2.7.4.8), encoded by (ECDEC7A_RS03805 or WP_001295237.1) or (WP_001295237.1 or ECDEC7A_RS03805).
- AMP + dGTP <=> ADP + dGDP in the cytosol. adenylate kinase (dGTP), encoded by 868165.3.870_17.peg.
- ATP + dGDP <=> ADP + dGTP in the cytosol. Nucleoside-Diphosphate Kinase (ATP:dGDP) (EC 2.7.4.6), encoded by ECDEC7A_RS09775 or WP_000963837.1.
- ATP + Deoxyuridine => ADP + dUMP + H+ in the cytosol. Deoxyuridine Kinase (ATP:Deoxyuridine) (EC 2.7.1.145, 2.7.1.21), encoded by (ECDEC7A_RS16080 or WP_000068067.1) or WP_001173673.1.
- dUMP + 5,10-Methylenetetrahydrofolate => 7,8-Dihydrofolate + dTMP in the cytosol. Thymidylate Synthase (EC 2.1.1.45), encoded by 868165.3.3389_20.peg.
- ATP + dTMP => ADP + dTDP in the cytosol. DTMP Kinase (EC 2.7.4.12, 2.7.4.13, 2.7.4.9), encoded by ECDEC7A_RS16895 or WP_001257000.1.
- AMP + dTTP <=> ADP + dTDP in the cytosol. adenylate kinase (dTTP), encoded by 868165.3.870_17.peg.
- ATP + dTDP <=> ADP + dTTP in the cytosol. Nucleoside-Diphosphate Kinase (ATP:dTDP) (EC 2.7.4.6), encoded by ECDEC7A_RS09775 or WP_000963837.1.
- Deoxyuridine + phosphate <=> 2-Deoxy-D-ribose 1-phosphate + uracil in the cytosol. Deoxyuridine Phosphorylase (EC 2.4.2.1, 2.4.2.2, 2.4.2.3, 2.4.2.4), encoded by ECDEC7A_RS22150 or WP_000224877.1.
- Guanosine 3-diphosphate 5-triphosphate + H2O => H+ + phosphate + Guanosine 3,5-bis(diphosphate) in the cytosol. guanosine-5-triphosphate,3-diphosphate diphosphatase (EC 3.6.1.40), encoded by ECDEC7A_RS02850 or WP_001384924.1.
- H2O + Guanosine 3,5-bis(diphosphate) => GDP + Diphosphate in the cytosol. guanosine-3,5-bis(diphosphate) 3-diphosphatase (EC 3.1.7.2), encoded by ECDEC7A_RS03795 or ECDEC7A_RS08430.
- H2O + Inosine => Hypoxanthine + D-ribose in the cytosol. Inosine hydrolase (EC 3.2.2.8), encoded by ECDEC7A_RS21950 or ECDEC7A_RS11430.
- ATP + GDP <=> ADP + GTP in the cytosol. Nucleoside-Diphosphate Kinase (ATP:GDP) (EC 2.7.4.6), encoded by ECDEC7A_RS09775 or WP_000963837.1.
- ATP + dIDP <=> ADP + dITP(4-) in the cytosol. Nucleoside-Diphosphate Kinase (ATP:DIDP) (EC 2.7.4.6), encoded by WP_000963837.1.
- ATP + Nucleoside phosphate <=> ADP + Nucleoside diphosphate in the cytosol. ATP:nucleoside-phosphate phosphotransferase, encoded by WP_001295237.1 or ECDEC7A_RS03805.
- dAMP(2-) + H2O => 2-deoxyadenosine + phosphate in the cytosol. 5-Nucleotidase (dAMP) (EC 3.1.3.5, 3.1.3.89), encoded by ECDEC7A_RS19755.
- 2-deoxyadenosine + H2O + H+ => Deoxyinosine + Ammonium in the cytosol. Deoxyadenosine Deaminase (EC 3.5.4.4), encoded by ECDEC7A_RS14335 or WP_000567478.1.
- AMP + H2O => Adenosine + phosphate in the cytosol. 5-Nucleotidase (AMP) (EC 3.1.3.5), encoded by ECDEC7A_RS19755.
- Adenosine + ATP => ADP + AMP + H+ in the cytosol. Adenosine Kinase (EC 2.7.1.20, 2.7.1.74), encoded by WP_001269520.1 or ECDEC7A_RS21595.
- dGMP + H2O => Deoxyguanosine + phosphate in the cytosol. 5-Nucleotidase (dGMP) (EC 3.1.3.5, 3.1.3.89), encoded by ECDEC7A_RS19755.
- 3,5-cyclic GMP(1-) + H2O => GMP + H+ in the cytosol. 3, 5-Cyclic-Nucleotide Phosphodiesterase (EC 3.1.4.17, 3.1.4.35), encoded by ECDEC7A_RS06820.
- ATP + GMP <=> ADP + GDP in the cytosol. Guanylate Kinase (GMP:ATP) (EC 2.7.4.8), encoded by (WP_001295237.1 or ECDEC7A_RS03805) or (ECDEC7A_RS03805 or WP_001295237.1).
- dATP + GMP <=> dADP + GDP in the cytosol. guanylate kinase (GMPdATP) (EC 2.7.4.8), encoded by ECDEC7A_RS03805 or WP_001295237.1.
- AMP + dATP <=> ADP + dADP in the cytosol. adenylate kinase (dATP), encoded by 868165.3.870_17.peg.
- ATP + dADP <=> ADP + dATP in the cytosol. Nucleoside-Diphosphate Kinase (ATP:dADP) (EC 2.7.4.6), encoded by ECDEC7A_RS09775 or WP_000963837.1.
- ATP + dAMP(2-) <=> ADP + dADP in the cytosol. ATP:AMP Phosphotransferase Ec:2.7.4.11, encoded by ECDEC7A_RS19785 or WP_001220233.1.
- GMP + 2 H+ + NADPH => IMP + NADP+ + Ammonium in the cytosol. GMP Reductase (EC 1.7.1.7), encoded by 868165.3.475.peg.
- L-aspartate + GTP + IMP => N6-(1,2-Dicarboxyethyl)-AMP + GDP + 2 H+ + phosphate in the cytosol. Adenylosuccinate Synthase (EC 6.3.4.4), encoded by 868165.3.4998.peg.
- H2O + IMP + NAD+ => H+ + NADH + Xanthosine 5-phosphate in the cytosol. IMP Dehydrogenase (EC 1.1.1.205), encoded by 868165.3.3042_19.peg.
- ATP + L-glutamine + H2O + Xanthosine 5-phosphate => AMP + L-glutamate + GMP + 2 H+ + Diphosphate in the cytosol. GMP Synthase (EC 6.3.5.2), encoded by 868165.3.3043_17.peg.
- GMP + H2O => Guanosine + phosphate in the cytosol. 5-Nucleotidase (GMP) (EC 3.1.3.5), encoded by ECDEC7A_RS19755.
- Guanosine + H2O => Guanine + D-ribose in the cytosol. Guanosine ribohydrolase (EC 3.2.2.1), encoded by ECDEC7A_RS21950 or ECDEC7A_RS11430.
- ATP + Guanosine => ADP + GMP + H+ in the cytosol. guanosine kinase (EC 2.7.1.73), encoded by ECDEC7A_RS19770.
- Guanosine + H2O + H+ <=> Ammonium + xanthosine in the cytosol. Guanosine Aminohydrolase (EC 3.5.4.15), encoded by ECDEC7A_RS12055.
- H2O + xanthosine => D-ribose + Xanthine in the cytosol. Xanthosine hydrolase (EC 3.2.2.8), encoded by ECDEC7A_RS11430 or ECDEC7A_RS21950.
- H2O + Xanthosine 5-phosphate => phosphate + xanthosine in the cytosol. 5-Nucleotidase (XMP) (EC 3.1.3.5), encoded by ECDEC7A_RS19755.
- ADP + Reduced thioredoxin => dADP + H2O + Oxidized thioredoxin in the cytosol. Ribonucleoside-Diphosphate Reductase (ADP) (EC 1.17.4.1), encoded by ECDEC7A_RS11050 or (ECDEC7A_RS08985 and ECDEC7A_RS08975 and ECDEC7A_RS08980) or ECDEC7A_RS11055.
- GDP + Reduced thioredoxin => dGDP + H2O + Oxidized thioredoxin in the cytosol. Ribonucleoside-Diphosphate Reductase (GDP) (EC 1.17.4.1), encoded by ECDEC7A_RS11050 or (ECDEC7A_RS08980 and ECDEC7A_RS08985 and ECDEC7A_RS08975) or ECDEC7A_RS11055.
- Reduced thioredoxin + UDP => dUDP + H2O + Oxidized thioredoxin in the cytosol. Ribonucleoside-Diphosphate Reductase (UDP) (EC 1.17.4.1), encoded by ECDEC7A_RS11050 or (ECDEC7A_RS08980 and ECDEC7A_RS08975 and ECDEC7A_RS08985) or ECDEC7A_RS11055.
- ATP + Reduced thioredoxin => dATP + H2O + Oxidized thioredoxin in the cytosol. ribonucleoside-triphosphate reductase (ATP) (EC 1.17.4.2), encoded by ECDEC7A_RS00485.
- GTP + Reduced thioredoxin => dGTP + H2O + Oxidized thioredoxin in the cytosol. ribonucleoside-triphosphate reductase (GTP) (EC 1.17.4.2), encoded by ECDEC7A_RS00485.
- ATP + H+ + sulfate => 5-adenylyl sulfate(2-) + Diphosphate in the cytosol. Sulfate Adenylyltransferase (EC 2.7.7.4), encoded by 868165.3.3306_9.peg or 868165.3.3307_10.peg.
- 5-adenylyl sulfate(2-) + ATP => ADP + H+ + Phosphoadenosine phosphosulfate in the cytosol. Adenylyl-Sulfate Kinase (EC 2.7.1.25), encoded by 868165.3.3305.peg.
- ATP + Thymidine => ADP + dTMP + H+ in the cytosol. Thymidine Kinase (ATP:Thymidine) (EC 2.7.1.145, 2.7.1.21), encoded by (WP_000068067.1 or ECDEC7A_RS16080) or WP_001173673.1.
- ATP + UMP <=> ADP + UDP in the cytosol. UMP Kinase (EC 2.7.4.14, 2.7.4.22, 2.7.4.4), encoded by (WP_001220233.1 or ECDEC7A_RS19785) or (ECDEC7A_RS03805 or WP_001295237.1).
- Cytidine + ITP(3-) => CMP + H+ + IDP(3-) in the cytosol. ITPcytidine 5-phosphotransferase (EC 2.7.4.14), encoded by (WP_000125016.1 or ECDEC7A_RS17775) or (ECDEC7A_RS08335 or WP_000808376.1).
- ATP + IDP(3-) <=> ADP + ITP(3-) in the cytosol. Nucleoside-Diphosphate Kinase (ATP:IDP) (EC 2.7.4.6), encoded by ECDEC7A_RS09775 or WP_000963837.1.

Genes: ECDEC7A_RS00595, ECDEC7A_RS03415, WP_001065694.1, 868165.3.870_17.peg, ECDEC7A_RS19785, WP_001220233.1, ECDEC7A_RS06725, ECDEC7A_RS02715, WP_000281680.1, WP_001269520.1, ECDEC7A_RS21595, ECDEC7A_RS06810, 868165.3.3305.peg, 868165.3.4998.peg, WP_001060231.1, ECDEC7A_RS12340, ECDEC7A_RS21845, ECDEC7A_RS00590, ECDEC7A_RS06820, ECDEC7A_RS08450, ECDEC7A_RS06140, WP_000207683.1, ECDEC7A_RS11880, WP_001295424.1, WP_000808376.1, ECDEC7A_RS08335, WP_000125016.1, ECDEC7A_RS17775, ECDEC7A_RS14335, WP_000567478.1, WP_001234767.1, ECDEC7A_RS11885, ECDEC7A_RS03805, WP_001295237.1, ECDEC7A_RS16895, WP_001257000.1, ECDEC7A_RS16080, WP_000068067.1, WP_001173673.1, ECDEC7A_RS22150, WP_000224877.1, 868165.3.475.peg, 868165.3.3043_17.peg, ECDEC7A_RS21950, ECDEC7A_RS11430, ECDEC7A_RS19770, ECDEC7A_RS02850, WP_001384924.1, ECDEC7A_RS20650, ECDEC7A_RS07750, ECDEC7A_RS07745, ECDEC7A_RS07740, 868165.3.3042_19.peg, ECDEC7A_RS09775, WP_000963837.1, 868165.3.3054_16.peg, ECDEC7A_RS19755, ECDEC7A_RS03795, ECDEC7A_RS08430, ECDEC7A_RS11050, ECDEC7A_RS08985, ECDEC7A_RS08975, ECDEC7A_RS08980, ECDEC7A_RS11055, ECDEC7A_RS00485, 868165.3.3306_9.peg, 868165.3.3307_10.peg, 868165.3.3389_20.peg, ECDEC7A_RS12055